Nitrotoluene degradation in Campylobacter hominis (metagenomic species pangenome msp_0963c)
Subsystem of Gut microbiome atlas model msp_0963c, a genome-scale metabolic model of Campylobacter hominis (metagenomic species pangenome msp_0963c). It holds 3 reactions.
The model file names no subsystems; reactions are grouped by the subsystem or pathway that their identifiers have in BiGG, VMH, KEGG or MetaCyc, so a group may be only a fragment of its pathway.

reaction | equation | compartment | EC | gene rule | PMID
rxn07804 | 2 NADPH + 2 H+ + Trinitrotoluene → H2O + 2 NADP + 4-Hydroxylamino-2,6-dinitrotoluene | cytosol | 1.-.-.- | - | -
rxn07807 | 2 NADH + 2 H+ + Trinitrotoluene → H2O + 2 NAD + 4-Hydroxylamino-2,6-dinitrotoluene | cytosol | 1.-.-.- | - | -
rxn07832 | 2 NADH + 2 H+ + Trinitrotoluene ⇌ H2O + 2 NAD + 2-Hydroxylamino-4,6-dinitrotoluene | cytosol | 1.-.-.- | - | -